Mus musculus (SchroederLabWSU/ecMMU1868-TPS): Transport, peroxisomal (part 1 of 2)
Organism: Mus musculus
263 reactions and 13 genes.

- 3-Hydroxy-Adipate [peroxisome] → 3-Hydroxy-Adipate [cytoplasm]. Transport of 3-Hydroxy-Adipate, Peroxisomal, no gene assigned.
- 3-Hydroxy-Sebacic Acid [peroxisome] → 3-Hydroxy-Sebacic Acid [cytoplasm]. Transportof 3-Hydroxy-Sebacic Acid, Peroxisomal, no gene assigned.
- 3-Hydoxy-Suberic Acid [peroxisome] → 3-Hydoxy-Suberic Acid [cytoplasm]. Transport of 3-Hydoxy-Suberic Acid, Peroxisomal, no gene assigned.
- ADP [cytoplasm] → ADP [peroxisome]. ADP transporter, peroxisomal, no gene assigned.
- ADP [peroxisome] → ADP [cytoplasm]. ADP transporter, peroxisomal (reversible), no gene assigned.
- AMP [cytoplasm] → AMP [peroxisome]. AMP transporter, peroxisome, no gene assigned.
- AMP [peroxisome] → AMP [cytoplasm]. AMP transporter, peroxisome (reversible), no gene assigned.
- ATP [cytoplasm] → ATP [peroxisome]. ATP transporter, peroxisomal, no gene assigned.
- ATP [peroxisome] → ATP [cytoplasm]. ATP transporter, peroxisomal (reversible), no gene assigned.
- CO2 [cytoplasm] → CO2 [peroxisome]. CO2 peroxisomal transport, no gene assigned.
- CO2 [peroxisome] → CO2 [cytoplasm]. CO2 peroxisomal transport (reversible), no gene assigned.
- CoA [cytoplasm] → CoA [peroxisome]. Coenzyme A transport, peroxisomal, no gene assigned.
- CoA [peroxisome] → CoA [cytoplasm]. Coenzyme A transport, peroxisomal (reversible), no gene assigned.
- ATP [cytoplasm] + 13-Docosenoyl Coenzyme A [cytoplasm] + H2O [cytoplasm] + 0.0505302 prot_P48410 [cytoplasm] + 0.0159321 prot_Q3UYE0 [cytoplasm] → ADP [cytoplasm] + 13-Docosenoyl Coenzyme A [peroxisome] + H+ [cytoplasm] + Orthophosphate [cytoplasm]. Transport of 13-Docosenoylcoa into Peroxisomes, encoded by Abcd1 and Abcd2.
- ATP [cytoplasm] + Docosanoyl Coenzyme A [cytoplasm] + H2O [cytoplasm] + 3.43007 prot_P48410 [cytoplasm] + 1.08149 prot_Q3UYE0 [cytoplasm] → ADP [cytoplasm] + Docosanoyl Coenzyme A [peroxisome] + H+ [cytoplasm] + Orthophosphate [cytoplasm]. Transport of behenoylcoa into peroxisomes, encoded by Abcd1 and Abcd2.
- FADH2 [cytoplasm] → FADH2 [peroxisome]. FADH2 transport, glyoxysome, no gene assigned.
- FADH2 [peroxisome] → FADH2 [cytoplasm]. FADH2 transport, glyoxysome (reversible), no gene assigned.
- FAD [cytoplasm] → FAD [peroxisome]. FAD transport by free diffusion, glyoxysome, no gene assigned.
- FAD [peroxisome] → FAD [cytoplasm]. FAD transport by free diffusion, glyoxysome (reversible), no gene assigned.
- Glycolate [cytoplasm] → Glycolate [peroxisome]. Glycolate transport, glyoxysome, no gene assigned.
- Hydrogen Peroxide [cytoplasm] → Hydrogen Peroxide [peroxisome]. Hydrogen peroxide transport via diffusion, glyoxysome, no gene assigned.
- Hydrogen Peroxide [peroxisome] → Hydrogen Peroxide [cytoplasm]. Hydrogen peroxide transport via diffusion, glyoxysome (reversible), no gene assigned.
- H2O [cytoplasm] → H2O [peroxisome]. H2O transport  peroxisomal, no gene assigned.
- H2O [peroxisome] → H2O [cytoplasm]. H2O transport  peroxisomal (reversible), no gene assigned.
- Cholate [peroxisome] + 157.146 prot_Q4LDG0 [cytoplasm] → Cholate [cytoplasm]. Cholate Coenzyme A Ligase, encoded by Slc27a5.
- Cholate [peroxisome] + 7.84706 prot_O35488 [cytoplasm] → Cholate [cytoplasm]. Cholate Coenzyme A Ligase, encoded by Slc27a2.
- 25(R)Tetrahca Coenzyme A [cytoplasm] → 25(R)Tetrahca Coenzyme A [peroxisome]. HMR 1758, no gene assigned.
- 3,7,24Thca Coenzyme A [cytoplasm] → 3,7,24Thca Coenzyme A [peroxisome]. HMR 1759, no gene assigned.
- 17Z-Hexacosenoyl Coenzyme A [cytoplasm] + 0.0505302 prot_P48410 [cytoplasm] → 17Z-Hexacosenoyl Coenzyme A [peroxisome]. HMR 3023, encoded by Abcd1.
- Phytanate [cytoplasm] → Phytanate [peroxisome]. HMR 3478, no gene assigned.
- Hypoxanthine [cytoplasm] → Hypoxanthine [peroxisome]. Hypoxanthine diffusion in peroxisome, no gene assigned.
- H+ [cytoplasm] → H+ [peroxisome]. H transporter, peroxisome, no gene assigned.
- H+ [peroxisome] → H+ [cytoplasm]. H transporter, peroxisome (reversible), no gene assigned.
- L-Lysine [cytoplasm] → L-Lysine [peroxisome]. L-lysine transport, peroxisomal (irreversible), no gene assigned.
- NADH [cytoplasm] → NADH [peroxisome]. NADH transporter, peroxisome, no gene assigned.
- NADPH [cytoplasm] → NADPH [peroxisome]. NADPH transport, glyoxysome, no gene assigned.
- NADP+ [peroxisome] → NADP+ [cytoplasm]. NADP transport, glyoxysome, no gene assigned.
- NAD+ [peroxisome] → NAD+ [cytoplasm]. Nad transport, glycosomal, no gene assigned.
- NAD+ [cytoplasm] → NAD+ [peroxisome]. Nad transport, glycosomal (reversible), no gene assigned.
- Sodium [cytoplasm] → Sodium [peroxisome]. Sodium transport via diffusion (perioxisome), no gene assigned.
- Sodium [peroxisome] → Sodium [cytoplasm]. Sodium transport via diffusion (perioxisome) (reversible), no gene assigned.
- Ammonium [cytoplasm] → Ammonium [peroxisome]. Ammonia peroxisomal transport, no gene assigned.
- Ammonium [peroxisome] → Ammonium [cytoplasm]. Ammonia peroxisomal transport (reversible), no gene assigned.
- Oxygen [cytoplasm] → Oxygen [peroxisome]. O2 transport glycosome, no gene assigned.
- Oxygen [peroxisome] → Oxygen [cytoplasm]. O2 transport glycosome (reversible), no gene assigned.
- Oxalate [peroxisome] → Oxalate [cytoplasm]. Oxalate transport out of peroxisome, no gene assigned.
- Orthophosphate [cytoplasm] → Orthophosphate [peroxisome]. Phosphate transporter, peroxisome, no gene assigned.
- Orthophosphate [peroxisome] → Orthophosphate [cytoplasm]. Phosphate transporter, peroxisome (reversible), no gene assigned.
- Diphosphate [cytoplasm] → Diphosphate [peroxisome]. Diphosphate transporter, peroxisome, no gene assigned.
- Diphosphate [peroxisome] → Diphosphate [cytoplasm]. Diphosphate transporter, peroxisome (reversible), no gene assigned.
- Sarcosine [cytoplasm] → Sarcosine [peroxisome]. Sarcosine transport (peroxisomal), no gene assigned.
- ATP [cytoplasm] + H2O [cytoplasm] + 7.65997 prot_P48410 [cytoplasm] + Stearidonoyl Coenzyme A [cytoplasm] → ADP [cytoplasm] + H+ [cytoplasm] + Orthophosphate [cytoplasm] + Stearidonoyl Coenzyme A [peroxisome]. Transport of stearidonylcoa into peroxisomes., encoded by Abcd1.
- Urate [peroxisome] → Urate [cytoplasm]. Urate export from peroxisome, no gene assigned.
- Xanthine [cytoplasm] → Xanthine [peroxisome]. Xanthine diffusion in peroxisome, no gene assigned.
- 0.256888 prot_O35316 [cytoplasm] + Taurine [cytoplasm] → Taurine [peroxisome]. Neurotransmitter:Sodium Symporter (NSS) TCDB:2.A.22.3.3, encoded by Slc6a6.
- ATP [endoplasmic_reticulum] + 3Alpha,7Alpha-Dihydroxy-5Beta-Cholestanoyl Coenzyme A [endoplasmic_reticulum] + H2O [endoplasmic_reticulum] → ADP [endoplasmic_reticulum] + 3Alpha,7Alpha-Dihydroxy-5Beta-Cholestanoyl Coenzyme A [peroxisome] + H+ [endoplasmic_reticulum] + Orthophosphate [endoplasmic_reticulum]. Postulated transport reaction, no gene assigned.
- 3Alpha,7Alpha-Dihydroxy-5Beta-Cholestanoyl Coenzyme A [peroxisome] → 3Alpha,7Alpha-Dihydroxy-5Beta-Cholestanoyl Coenzyme A [cytoplasm]. HMR 1701 (reversible), no gene assigned.
- 3Alpha,7Alpha-Dihydroxy-5Beta-Cholestanoyl Coenzyme A [cytoplasm] → 3Alpha,7Alpha-Dihydroxy-5Beta-Cholestanoyl Coenzyme A [peroxisome]. HMR 1701, no gene assigned.
- ATP [endoplasmic_reticulum] + (25R)-3Alpha,7Alpha,12Alpha-Trihydroxy-5Beta-Cholestan-26-Oyl Coenzyme A [endoplasmic_reticulum] + H2O [endoplasmic_reticulum] → ADP [endoplasmic_reticulum] + (25R)-3Alpha,7Alpha,12Alpha-Trihydroxy-5Beta-Cholestan-26-Oyl Coenzyme A [peroxisome] + H+ [endoplasmic_reticulum] + Orthophosphate [endoplasmic_reticulum]. Postulated transport reaction, no gene assigned.
- (25R)-3Alpha,7Alpha,12Alpha-Trihydroxy-5Beta-Cholestan-26-Oyl Coenzyme A [peroxisome] + 2.2834 prot_O88962 [cytoplasm] → (25R)-3Alpha,7Alpha,12Alpha-Trihydroxy-5Beta-Cholestan-26-Oyl Coenzyme A [cytoplasm]. 7Alpha-Hydroxycholest-4-En-3-One 12Alpha-Hydroxylase (reversible), encoded by Cyp8b1.
- (25R)-3Alpha,7Alpha,12Alpha-Trihydroxy-5Beta-Cholestan-26-Oyl Coenzyme A [cytoplasm] + 2.2834 prot_O88962 [cytoplasm] → (25R)-3Alpha,7Alpha,12Alpha-Trihydroxy-5Beta-Cholestan-26-Oyl Coenzyme A [peroxisome]. 7Alpha-Hydroxycholest-4-En-3-One 12Alpha-Hydroxylase, encoded by Cyp8b1.
- Arachidonate [cytoplasm] + ATP [cytoplasm] + H2O [cytoplasm] + 3.43873 prot_P48410 [cytoplasm] → ADP [cytoplasm] + Arachidonate [peroxisome] + H+ [cytoplasm] + Orthophosphate [cytoplasm]. ATP-binding Cassette (ABC) TCDB:3.A.1.203.3, encoded by Abcd1.
- ATP [cytoplasm] + H2O [cytoplasm] + Linoleic Coenzyme A [cytoplasm] + 7.95362 prot_P48410 [cytoplasm] → ADP [cytoplasm] + H+ [cytoplasm] + Linoleic Coenzyme A [peroxisome] + Orthophosphate [cytoplasm]. ATP-binding Cassette (ABC) TCDB:3.A.1.203.3, encoded by Abcd1.
- ATP [cytoplasm] + 3Alpha,7Alpha-Dihydroxy-5Beta-Cholestanate [cytoplasm] + H2O [cytoplasm] + 278.054 prot_P55096 [cytoplasm] → ADP [cytoplasm] + 3Alpha,7Alpha-Dihydroxy-5Beta-Cholestanate [peroxisome] + H+ [cytoplasm] + Orthophosphate [cytoplasm]. ATP-binding Cassette (ABC) TCDB:3.A.1.203.1, encoded by Abcd3.
- 3Alpha,7Alpha-Dihydroxy-5Beta-Cholestanate [peroxisome] → 3Alpha,7Alpha-Dihydroxy-5Beta-Cholestanate [mitochondrion]. Lipid, flip-flop intracellular transport (reversible), no gene assigned.
- 3Alpha,7Alpha-Dihydroxy-5Beta-Cholestanate [mitochondrion] → 3Alpha,7Alpha-Dihydroxy-5Beta-Cholestanate [peroxisome]. Lipid, flip-flop intracellular transport, no gene assigned.
- 5-Amino-2-Oxopentanoic Acid [peroxisome] → 5-Amino-2-Oxopentanoic Acid [cytoplasm]. Transport of 5-Amino-2-Oxopentanoic Acid, Peroxisome, no gene assigned.
- 5-Amino-2-Oxopentanoic Acid [cytoplasm] → 5-Amino-2-Oxopentanoic Acid [peroxisome]. Transport of 5-Amino-2-Oxopentanoic Acid, Peroxisome (reversible), no gene assigned.
- 5-Guanidino-2-Oxopentanoic Acid [peroxisome] → 5-Guanidino-2-Oxopentanoic Acid [cytoplasm]. Transport of 5-Guanidino-2-Oxopentanoic Acid, Peroxisomal, no gene assigned.
- 5-Guanidino-2-Oxopentanoic Acid [cytoplasm] → 5-Guanidino-2-Oxopentanoic Acid [peroxisome]. Transport of 5-Guanidino-2-Oxopentanoic Acid, Peroxisomal (reversible), no gene assigned.
- Acetoacetate [cytoplasm] → Acetoacetate [peroxisome]. Acetoacetate transport via diffusion, glyoxysome, no gene assigned.
- Acetoacetate [peroxisome] → Acetoacetate [cytoplasm]. Acetoacetate transport via diffusion, glyoxysome (reversible), no gene assigned.
- Acetaldehyde [peroxisome] → Acetaldehyde [cytoplasm]. Acetaldehyde transport via diffusion, glyoxysome, no gene assigned.
- Acetaldehyde [cytoplasm] → Acetaldehyde [peroxisome]. Acetaldehyde transport via diffusion, glyoxysome (reversible), no gene assigned.
- O-Acetylcarnitine [peroxisome] + 5.04003 prot_Q7TPW6 [cytoplasm] → O-Acetylcarnitine [cytoplasm]. Acetylcarnitine transport out of peroxisome, encoded by Slc25a20.
- O-Acetylcarnitine [cytoplasm] + 5.04003 prot_Q7TPW6 [cytoplasm] → O-Acetylcarnitine [peroxisome]. Acetylcarnitine transport out of peroxisome (reversible), encoded by Slc25a20.
- O-Acetylcarnitine [peroxisome] + L-Carnitine [cytoplasm] + 0.195369 prot_H7BX88 [cytoplasm] → O-Acetylcarnitine [cytoplasm] + L-Carnitine [peroxisome]. Carnitine acetylcarnitine carrier  peroxisomal, encoded by Crat.
- Butanoyl Coenzyme A [peroxisome] + L-Carnitine [peroxisome] + 5.96708 prot_Q9QZZ3 [cytoplasm] → Butyryl Carnitine [peroxisome] + CoA [peroxisome]. Esterification of Butyrylcoa to Butyrylcarnitine for Transport, encoded by Crot.
- Butyryl Carnitine [peroxisome] + 0.986865 prot_Q7TPW6 [cytoplasm] → Butyryl Carnitine [cytoplasm]. Transport of Bytyrylcarnitine from Peroxisomes, encoded by Slc25a20.
- Butyryl Carnitine [cytoplasm] + 0.986865 prot_Q7TPW6 [cytoplasm] → Butyryl Carnitine [peroxisome]. Transport of Bytyrylcarnitine from Peroxisomes (reversible), encoded by Slc25a20.
- Butyryl Carnitine [peroxisome] + CoA [peroxisome] + 13.859 prot_Q9QZZ3 [cytoplasm] → Butanoyl Coenzyme A [peroxisome] + L-Carnitine [peroxisome]. Esterification of Butyrylcoa to Butyrylcarnitine for Transport (reversible), encoded by Crot.
- L-Carnitine [peroxisome] + Hexanoyl Coenzyme A (N-C6:0Coenzyme A) [peroxisome] + 9.24763 prot_Q9QZZ3 [cytoplasm] → Hexanoyl Carnitine [peroxisome] + CoA [peroxisome]. Esterification of Of Hexanoylcoa for Transport into Cytosol, encoded by Crot.
- Hexanoyl Carnitine [peroxisome] + CoA [peroxisome] + 3.49174 prot_Q9QZZ3 [cytoplasm] → L-Carnitine [peroxisome] + Hexanoyl Coenzyme A (N-C6:0Coenzyme A) [peroxisome]. Esterification of Of Hexanoylcoa for Transport into Cytosol (reversible), encoded by Crot.
- L-Carnitine [peroxisome] → L-Carnitine [cytoplasm]. Carnitine transport into peroxsiome (reversible), no gene assigned.
- L-Carnitine [cytoplasm] + O-Propanoylcarnitine [peroxisome] → L-Carnitine [peroxisome] + O-Propanoylcarnitine [cytoplasm]. Carnitine-propcarnitine carrier, peroxisomal, no gene assigned.
- L-Carnitine [peroxisome] + L-Palmitoylcarnitine [cytoplasm] → L-Carnitine [cytoplasm] + L-Palmitoylcarnitine [peroxisome]. Facilitated diffusion (reversible), no gene assigned.
- L-Carnitine [cytoplasm] → L-Carnitine [peroxisome]. Carnitine transport into peroxsiome, no gene assigned.
- Malonyl-Carnitin [cytoplasm] + L-Carnitine [peroxisome] → Malonyl-Carnitin [peroxisome] + L-Carnitine [cytoplasm]. Facilitated diffusion, no gene assigned.
- Octanoyl Carnitine [peroxisome] + L-Carnitine [cytoplasm] + 9.24763 prot_Q9QZZ3 [cytoplasm] → Octanoyl Carnitine [cytoplasm] + L-Carnitine [peroxisome]. COT Facilitated diffusion, encoded by Crot.
- L-Carnitine [cytoplasm] + L-Palmitoylcarnitine [peroxisome] → L-Carnitine [peroxisome] + L-Palmitoylcarnitine [cytoplasm]. Facilitated diffusion, no gene assigned.
- L-Carnitine [cytoplasm] + Linoleyl Carnitine [peroxisome] → L-Carnitine [peroxisome] + Linoleyl Carnitine [cytoplasm]. Facilitated diffusion, no gene assigned.
- C20:4 Carnitine [endoplasmic_reticulum] + L-Carnitine [cytoplasm] → C20:4 Carnitine [cytoplasm] + L-Carnitine [endoplasmic_reticulum]. Facilitated diffusion, no gene assigned.
- C20:4 Carnitine [cytoplasm] + L-Carnitine [endoplasmic_reticulum] → C20:4 Carnitine [endoplasmic_reticulum] + L-Carnitine [cytoplasm]. Facilitated diffusion (reversible), no gene assigned.
- Hexanoyl Coenzyme A (N-C6:0Coenzyme A) [peroxisome] → Hexanoyl Coenzyme A (N-C6:0Coenzyme A) [cytoplasm]. Transport of Hexanoate, Peroxisome, no gene assigned.
- Hexanoyl Coenzyme A (N-C6:0Coenzyme A) [cytoplasm] → Hexanoyl Coenzyme A (N-C6:0Coenzyme A) [peroxisome]. Transport of Hexanoate, Peroxisome (reversible), no gene assigned.
- Hexanoyl Carnitine [peroxisome] + 3.90184 prot_Q7TPW6 [cytoplasm] → Hexanoyl Carnitine [cytoplasm]. Transport of Hexanoylcarnitine into Cytosol, encoded by Slc25a20.
- Hexanoyl Carnitine [cytoplasm] + 3.90184 prot_Q7TPW6 [cytoplasm] → Hexanoyl Carnitine [peroxisome]. Transport of Hexanoylcarnitine into Cytosol (reversible), encoded by Slc25a20.
- Acetate [cytoplasm] → Acetate [peroxisome]. Acetate transport  peroxisomal, no gene assigned.
- Acetate [peroxisome] → Acetate [cytoplasm]. Acetate transport  peroxisomal (reversible), no gene assigned.
- Adrenoyl Coenzyme A [cytoplasm] → Adrenoyl Coenzyme A [peroxisome]. Fatty acid intracellular transport, no gene assigned.
- Adrenoyl Coenzyme A [peroxisome] → Adrenoyl Coenzyme A [cytoplasm]. Fatty acid intracellular transport (reversible), no gene assigned.
- 2-Oxoglutarate [cytoplasm] + Isocitric Acid [mitochondrion] + 0.081888 prot_F6VVY4 [cytoplasm] → 2-Oxoglutarate [mitochondrion] + Isocitric Acid [cytoplasm]. Dicarboxylate/tricarboxylate carrier (akg:icit), mitochondrial, encoded by Slc25a1.
- 2-Oxoglutarate [mitochondrion] + Isocitric Acid [cytoplasm] + 0.081888 prot_F6VVY4 [cytoplasm] → 2-Oxoglutarate [cytoplasm] + Isocitric Acid [mitochondrion]. Dicarboxylate/tricarboxylate carrier (akg:icit), mitochondrial (reversible), encoded by Slc25a1.
- 2-Oxoglutarate [cytoplasm] → 2-Oxoglutarate [peroxisome]. AKG transporter  peroxisome, no gene assigned.
- 2-Oxoglutarate [peroxisome] → 2-Oxoglutarate [cytoplasm]. AKG transporter  peroxisome (reversible), no gene assigned.
- 2-Oxoglutarate [cytoplasm] + Isocitric Acid [peroxisome] → 2-Oxoglutarate [peroxisome] + Isocitric Acid [cytoplasm]. Active transport, no gene assigned.
- 2-Oxoglutarate [peroxisome] + Isocitric Acid [cytoplasm] → 2-Oxoglutarate [cytoplasm] + Isocitric Acid [peroxisome]. Active transport (reversible), no gene assigned.
- Isocitric Acid [peroxisome] → Isocitric Acid [cytoplasm]. Isocitrate shuttle, no gene assigned.
- Isocitric Acid [cytoplasm] → Isocitric Acid [peroxisome]. Isocitrate shuttle (reversible), no gene assigned.
- Arachidoyl Coenzyme A [cytoplasm] → Arachidoyl Coenzyme A [peroxisome]. Fatty acid intracellular transport, no gene assigned.
- Arachidoyl Coenzyme A [peroxisome] → Arachidoyl Coenzyme A [cytoplasm]. Fatty acid intracellular transport (reversible), no gene assigned.
- Arachidonoyl Coenzyme A [cytoplasm] → Arachidonoyl Coenzyme A [peroxisome]. Fatty acid intracellular transport, no gene assigned.
- Arachidonoyl Coenzyme A [peroxisome] → Arachidonoyl Coenzyme A [cytoplasm]. Fatty acid intracellular transport (reversible), no gene assigned.
- Arachidonoyl Coenzyme A [cytoplasm] + ATP [cytoplasm] + H2O [cytoplasm] + 7.28591 prot_P48410 [cytoplasm] → ADP [cytoplasm] + Arachidonoyl Coenzyme A [peroxisome] + H+ [cytoplasm] + Orthophosphate [cytoplasm]. ATP-binding Cassette (ABC) TCDB:3.A.1.203.3, encoded by Abcd1.
- D-Arginine [cytoplasm] → D-Arginine [peroxisome]. Transport of D-Arginine, Peroxisome, no gene assigned.
- D-Arginine [peroxisome] → D-Arginine [cytoplasm]. Transport of D-Arginine, Peroxisome (reversible), no gene assigned.
- D-Aspartate [peroxisome] → D-Aspartate [cytoplasm]. D-aspartate transport, peroxisomal, no gene assigned.
- D-Aspartate [cytoplasm] → D-Aspartate [peroxisome]. D-aspartate transport, peroxisomal (reversible), no gene assigned.
- Taurolithocholate [cytoplasm] → Taurolithocholate [peroxisome]. Transprot of Taurolithocholate, Peroxisomal, no gene assigned.
- Taurolithocholate [peroxisome] → Taurolithocholate [cytoplasm]. Transprot of Taurolithocholate, Peroxisomal (reversible), no gene assigned.
- Lithocholate [peroxisome] → Lithocholate [cytoplasm]. Transport of Lithocholate, Intracellular, no gene assigned.
- Lithocholate [cytoplasm] → Lithocholate [peroxisome]. Transport of Lithocholate, Intracellular (reversible), no gene assigned.
- Cervonyl Coenzyme A [cytoplasm] → Cervonyl Coenzyme A [peroxisome]. Fatty acid intracellular transport, no gene assigned.
- Cervonyl Coenzyme A [peroxisome] → Cervonyl Coenzyme A [cytoplasm]. Fatty acid intracellular transport (reversible), no gene assigned.
- 4,8-Dimethylnonanoyl Carnitine [peroxisome] + 4.39659 prot_Q7TPW6 [cytoplasm] → 4,8-Dimethylnonanoyl Carnitine [cytoplasm]. Transport of dimethylnonanoylcarnitine from peroxisomes to cytosol, encoded by Slc25a20.
- 4,8-Dimethylnonanoyl Carnitine [cytoplasm] + 4.39659 prot_Q7TPW6 [cytoplasm] → 4,8-Dimethylnonanoyl Carnitine [peroxisome]. Transport of dimethylnonanoylcarnitine from peroxisomes to cytosol (reversible), encoded by Slc25a20.
- 4,8-Dimethylnonanoyl Carnitine [peroxisome] → 4,8-Dimethylnonanoyl Carnitine [mitochondrion]. Carnitine transport peroxisome to mitochondria, no gene assigned.
- 4,8-Dimethylnonanoyl Carnitine [mitochondrion] → 4,8-Dimethylnonanoyl Carnitine [peroxisome]. Carnitine transport peroxisome to mitochondria (reversible), no gene assigned.
- Docosa-7,10,13,16,19-All-Cis-Pentaenoyl Coenzyme A [cytoplasm] → Docosa-7,10,13,16,19-All-Cis-Pentaenoyl Coenzyme A [peroxisome]. Fatty acid intracellular transport, no gene assigned.
- Docosa-7,10,13,16,19-All-Cis-Pentaenoyl Coenzyme A [peroxisome] → Docosa-7,10,13,16,19-All-Cis-Pentaenoyl Coenzyme A [cytoplasm]. Fatty acid intracellular transport (reversible), no gene assigned.
- (4Z,7Z,10Z,13Z,16Z)-Docosapentaenoyl Coenzyme A [cytoplasm] → (4Z,7Z,10Z,13Z,16Z)-Docosapentaenoyl Coenzyme A [peroxisome]. Fatty acid intracellular transport, no gene assigned.
- (4Z,7Z,10Z,13Z,16Z)-Docosapentaenoyl Coenzyme A [peroxisome] → (4Z,7Z,10Z,13Z,16Z)-Docosapentaenoyl Coenzyme A [cytoplasm]. Fatty acid intracellular transport (reversible), no gene assigned.
- ATP [cytoplasm] + (4Z,7Z,10Z,13Z,16Z)-Docosapentaenoyl Coenzyme A [cytoplasm] + H2O [cytoplasm] + 0.0505302 prot_P48410 [cytoplasm] + 0.0159321 prot_Q3UYE0 [cytoplasm] → ADP [cytoplasm] + (4Z,7Z,10Z,13Z,16Z)-Docosapentaenoyl Coenzyme A [peroxisome] + H+ [cytoplasm] + Orthophosphate [cytoplasm]. Transport of docosapentenoylcoa into peroxisomes., encoded by Abcd1 and Abcd2.